34062.31 (emmamglass/PATHGENN): Riboflavin metabolism
Organism: Faucicola osloensis
6 reactions and 6 genes.
The model file names no subsystems; reactions are grouped by the subsystem or pathway that their identifiers have in BiGG, VMH, KEGG or MetaCyc, so a group may be only a fragment of its pathway.
Gene identifiers with a prefix, such as arn:CGK93_10245, appear to be sequence matches in KEGG and can belong to other species.

1. GTP 7,8-8,9-dihydrolase (diphosphate-forming), EC 3.5.4.25
   GTP + 3 H2O → Formate + 2,5-Diamino-6-(5'-phosphoribosylamino)-4-pyrimidineone + PPi + 3 H+  (cytosol)
   Genes: arn:CGK93_10245 or mos:AXE82_04160 or mos:AXE82_06680

2. ATP:riboflavin 5'-phosphotransferase, EC 2.7.1.26
   Riboflavin + ATP ⇌ ADP + FMN  (cytosol)
   Genes: mos:AXE82_03910

3. ATP:FMN adenylyltransferase, EC 2.7.7.2
   ATP + FMN → FAD + PPi  (cytosol)
   Genes: mos:AXE82_03910

4. 5-amino-6-(5-phosphoribitylamino)uracil phosphatase, EC 3.1.3.-, 3.1.3.104
   5-Amino-6--5-phosphoribitylaminouracil + H2O → Phosphate + 4--1-D-Ribitylamino-5-aminouracil  (cytosol)
   Genes: vig:BKP57_17365

5. 5-amino-6-(D-ribitylamino)uracil butanedionetransferase, EC 2.5.1.78
   4--1-D-Ribitylamino-5-aminouracil + 3-4-dihydroxy-2-butanone4-phosphate → 6-7-Dimethyl-8--1-D-ribityllumazine + 2 H2O + Phosphate + H+  (cytosol)
   Genes: mos:AXE82_08260

6. 3,4-Dihydroxy-2-butanone 4-phosphate synthase, EC 4.1.99.12
   D-Ribulose5-phosphate → Formate + H+ + 3-4-dihydroxy-2-butanone4-phosphate  (cytosol)
   Genes: mos:AXE82_06680